Microbial metabolism in diverse environments - Methylotenera versatilis
KEGG pathway meh01120
Organism: Methylotenera versatilis (Prokaryotes > Bacteria > Betaproteobacteria > Methylotenera)
Genes are placed on KEGG's reference pathway by orthology. The organism may not use every step.
Class: Pathway map

Pentose phosphate pathway (Pentose phosphate cycle) (module M00004, complete in this genome):
1) beta-D-Glucose 6-phosphate <=> D-Glucono-1,5-lactone 6-phosphate. beta-D-Glucose 6-phosphate + NADP+ <=> D-Glucono-1,5-lactone 6-phosphate + NADPH + H+ (R02736, EC 1.1.1.363, 1.1.1.49). Catalysed by glucose-6-phosphate 1-dehydrogenase: M301_1112. Alternatively: beta-D-Glucose 6-phosphate + NAD+ <=> D-Glucono-1,5-lactone 6-phosphate + NADH + H+ (R10907, EC 1.1.1.363). Catalysed by glucose-6-phosphate 1-dehydrogenase: M301_1112.
2) D-Glucono-1,5-lactone 6-phosphate <=> 6-Phospho-D-gluconate. D-Glucono-1,5-lactone 6-phosphate + H2O <=> 6-Phospho-D-gluconate (R02035, EC 3.1.1.31). Catalysed by 6-phosphogluconolactonase: M301_1114.
3) 6-Phospho-D-gluconate <=> D-Ribulose 5-phosphate. 6-Phospho-D-gluconate + NADP+ <=> D-Ribulose 5-phosphate + CO2 + NADPH + H+ (R01528, EC 1.1.1.44). Catalysed by 6-phosphogluconate dehydrogenase: M301_2666. Alternatively: 6-Phospho-D-gluconate + NAD+ <=> D-Ribulose 5-phosphate + CO2 + NADH + H+ (R10221, EC 1.1.1.343). Catalysed by 6-phosphogluconate dehydrogenase: M301_2666.
4) D-Ribulose 5-phosphate <=> D-Xylulose 5-phosphate (R01529, EC 5.1.3.1). Catalysed by ribulose-phosphate 3-epimerase: M301_2582.
5) From the product of step 3: D-Ribulose 5-phosphate <=> D-Ribose 5-phosphate. D-Ribose 5-phosphate <=> D-Ribulose 5-phosphate (R01056, EC 5.3.1.6). Catalysed by ribose 5-phosphate isomerase A: M301_0182, M301_1566.
6) D-Ribose 5-phosphate + D-Xylulose 5-phosphate <=> Sedoheptulose 7-phosphate + D-Glyceraldehyde 3-phosphate. Sedoheptulose 7-phosphate + D-Glyceraldehyde 3-phosphate <=> D-Ribose 5-phosphate + D-Xylulose 5-phosphate (R01641, EC 2.2.1.1). Catalysed by transketolase: M301_2400.
7) Sedoheptulose 7-phosphate + D-Glyceraldehyde 3-phosphate <=> D-Erythrose 4-phosphate + D-Fructose 6-phosphate (R08575, EC 2.2.1.2). Catalysed by transaldolase: M301_1548.
8) D-Erythrose 4-phosphate + D-Xylulose 5-phosphate <=> D-Fructose 6-phosphate + D-Glyceraldehyde 3-phosphate. D-Fructose 6-phosphate + D-Glyceraldehyde 3-phosphate <=> D-Erythrose 4-phosphate + D-Xylulose 5-phosphate (R01067, EC 2.2.1.1). Catalysed by transketolase: M301_2400.
9) D-Fructose 6-phosphate <=> alpha-D-Glucose 6-phosphate. alpha-D-Glucose 6-phosphate <=> D-Fructose 6-phosphate (R13199, EC 5.3.1.9). Catalysed by glucose-6-phosphate isomerase: M301_1501.
10) alpha-D-Glucose 6-phosphate <=> beta-D-Glucose 6-phosphate (R02739, EC 5.1.3.15, 5.3.1.9). Catalysed by glucose-6-phosphate 1-epimerase: M301_0383; glucose-6-phosphate isomerase: M301_1501.

Methylcitrate cycle (module M00982, complete in this genome):
1) Oxaloacetate + Propanoyl-CoA <=> 2-Methylcitrate. 2-Methylcitrate + CoA <=> Propanoyl-CoA + Oxaloacetate + H2O (R00931, EC 2.3.3.5). Catalysed by 2-methylcitrate synthase: M301_0687.
2) 2-Methylcitrate <=> 2-Methyl-trans-aconitate. Reaction R11263. No gene is listed for this step.
3) 2-Methyl-trans-aconitate <=> (Z)-But-2-ene-1,2,3-tricarboxylate. Reaction R11264. No gene is listed for this step.
- Alternative to steps 2-3: 2-Methylcitrate <=> (Z)-But-2-ene-1,2,3-tricarboxylate. 2-Methylcitrate <=> (Z)-But-2-ene-1,2,3-tricarboxylate + H2O (R04424, EC 4.2.1.79). Catalysed by 2-methylcitrate dehydratase: M301_0686.
4) (Z)-But-2-ene-1,2,3-tricarboxylate <=> (2S,3R)-3-Hydroxybutane-1,2,3-tricarboxylate. (2S,3R)-3-Hydroxybutane-1,2,3-tricarboxylate <=> (Z)-But-2-ene-1,2,3-tricarboxylate + H2O (R04425, EC 4.2.1.99). Catalysed by aconitate hydratase 2 / 2-methylisocitrate dehydratase: M301_0703.
5) (2S,3R)-3-Hydroxybutane-1,2,3-tricarboxylate <=> Succinate. (2S,3R)-3-Hydroxybutane-1,2,3-tricarboxylate <=> Pyruvate + Succinate (R00409, EC 4.1.3.30). Catalysed by methylisocitrate lyase: M301_0688.
6) Succinate <=> Fumarate. Quinone + Succinate <=> Hydroquinone + Fumarate (R02164, EC 1.3.5.1). Catalysed by succinate dehydrogenase flavoprotein subunit: M301_0696; succinate dehydrogenase iron-sulfur subunit: M301_0697; succinate dehydrogenase cytochrome b subunit: M301_0694; succinate dehydrogenase membrane anchor subunit: M301_0695.
7) Fumarate <=> (S)-Malate. (S)-Malate <=> Fumarate + H2O (R01082, EC 4.2.1.2). Catalysed by fumarate hydratase, class I: M301_0701.
8) (S)-Malate <=> Oxaloacetate. (S)-Malate + Quinone <=> Oxaloacetate + Hydroquinone (R00361, EC 1.1.5.4). Catalysed by malate dehydrogenase (quinone): M301_1266.

Entner-Doudoroff pathway, glucose-6P => glyceraldehyde-3P + pyruvate (module M00008, complete in this genome):
1) beta-D-Glucose 6-phosphate <=> D-Glucono-1,5-lactone 6-phosphate. Reaction R02736 (M301_1112), as in step 1 of module M00004.
2) D-Glucono-1,5-lactone 6-phosphate <=> 6-Phospho-D-gluconate. Reaction R02035 (M301_1114), as in step 2 of module M00004.
3) 6-Phospho-D-gluconate <=> 2-Dehydro-3-deoxy-6-phospho-D-gluconate. 6-Phospho-D-gluconate <=> 2-Dehydro-3-deoxy-6-phospho-D-gluconate + H2O (R02036, EC 4.2.1.12). Catalysed by phosphogluconate dehydratase: M301_2019.
4) 2-Dehydro-3-deoxy-6-phospho-D-gluconate <=> D-Glyceraldehyde 3-phosphate + Pyruvate (R05605, EC 4.1.2.14). Catalysed by 2-dehydro-3-deoxyphosphogluconate aldolase / (4S)-4-hydroxy-2-oxoglutarate aldolase: M301_2018.

Assimilatory nitrate reduction, nitrate => ammonia (module M00531, complete in this genome):
1) Nitrate <=> Nitrite. Nitrite + Acceptor + H2O <=> Nitrate + Reduced acceptor (R00798, EC 1.7.99.-). Catalysed by assimilatory nitrate reductase catalytic subunit: M301_2673.
2) Nitrite <=> Ammonia. Ammonia + 3 NAD+ + 2 H2O <=> Nitrite + 3 NADH + 3 H+ (R00787, EC 1.7.1.4). Catalysed by nitrite reductase [NAD(P)H] small subunit: M301_2674; nitrite reductase [NAD(P)H] large subunit: M301_2677. Alternatively: Ammonia + 3 NADP+ + 2 H2O <=> Nitrite + 3 NADPH + 3 H+ (R00789, EC 1.7.1.4). Catalysed by nitrite reductase [NAD(P)H] small subunit: M301_2674; nitrite reductase [NAD(P)H] large subunit: M301_2677.

Pentose phosphate pathway, archaea, fructose-6P => ribose-5P (module M00580, complete in this genome):
1) D-Fructose 6-phosphate <=> D-arabino-Hex-3-ulose 6-phosphate. D-arabino-Hex-3-ulose 6-phosphate <=> D-Fructose 6-phosphate (R05339, EC 5.3.1.27). Catalysed by 6-phospho-3-hexuloisomerase: M301_1546.
2) D-arabino-Hex-3-ulose 6-phosphate <=> D-Ribulose 5-phosphate. D-Ribulose 5-phosphate + Formaldehyde <=> D-arabino-Hex-3-ulose 6-phosphate (R05338, EC 4.1.2.43). Catalysed by 3-hexulose-6-phosphate synthase: M301_0304, M301_1547.
3) D-Ribulose 5-phosphate <=> D-Ribose 5-phosphate. Reaction R01056 (M301_0182, M301_1566), as in step 5 of module M00004.

Reductive pentose phosphate cycle (Calvin cycle) (module M00165, partly present):
1) CO2 + D-Ribulose 1,5-bisphosphate <=> 3-Phospho-D-glycerate. Reaction R00024. No gene is listed for this step.
2) 3-Phospho-D-glycerate <=> 3-Phospho-D-glyceroyl phosphate. ATP + 3-Phospho-D-glycerate <=> ADP + 3-Phospho-D-glyceroyl phosphate (R01512, EC 2.7.2.3). Catalysed by phosphoglycerate kinase: M301_2397.
3) 3-Phospho-D-glyceroyl phosphate <=> D-Glyceraldehyde 3-phosphate. D-Glyceraldehyde 3-phosphate + Orthophosphate + NAD+ <=> 3-Phospho-D-glyceroyl phosphate + NADH + H+ (R01061, EC 1.2.1.12). Catalysed by glyceraldehyde 3-phosphate dehydrogenase (phosphorylating): M301_2399.
4) D-Glyceraldehyde 3-phosphate <=> Glycerone phosphate (R01015, EC 5.3.1.1). Catalysed by triosephosphate isomerase (TIM): M301_1033, M301_1803, M301_2165.
5) D-Glyceraldehyde 3-phosphate + Glycerone phosphate <=> D-Fructose 1,6-bisphosphate. D-Fructose 1,6-bisphosphate <=> Glycerone phosphate + D-Glyceraldehyde 3-phosphate (R01068, EC 4.1.2.13). Catalysed by fructose-bisphosphate aldolase, class II: M301_2164.
6) D-Fructose 1,6-bisphosphate <=> D-Fructose 6-phosphate. D-Fructose 1,6-bisphosphate + H2O <=> D-Fructose 6-phosphate + Orthophosphate (R00762, EC 3.1.3.11). Catalysed by fructose-1,6-bisphosphatase I: M301_1123, M301_2166.
7) D-Fructose 6-phosphate + D-Glyceraldehyde 3-phosphate <=> D-Erythrose 4-phosphate + D-Xylulose 5-phosphate. Reaction R01067 (M301_2400), as in step 8 of module M00004.
8) D-Erythrose 4-phosphate + Glycerone phosphate <=> Sedoheptulose 1,7-bisphosphate. Sedoheptulose 1,7-bisphosphate <=> Glycerone phosphate + D-Erythrose 4-phosphate (R01829, EC 4.1.2.13). Catalysed by fructose-bisphosphate aldolase, class II: M301_2164.
9) From the product of step 7: D-Erythrose 4-phosphate + D-Fructose 6-phosphate <=> Sedoheptulose 7-phosphate + D-Glyceraldehyde 3-phosphate. Reaction R08575 (M301_1548), as in step 7 of module M00004.
10) From the product of step 8: Sedoheptulose 1,7-bisphosphate <=> Sedoheptulose 7-phosphate. Reaction R01845. No gene is listed for this step.
11) Sedoheptulose 7-phosphate + D-Glyceraldehyde 3-phosphate <=> D-Ribose 5-phosphate + D-Xylulose 5-phosphate. Reaction R01641 (M301_2400), as in step 6 of module M00004.
12) D-Ribose 5-phosphate <=> D-Ribulose 5-phosphate. Reaction R01056 (M301_0182, M301_1566), as in step 5 of module M00004.
13) From the product of step 11: D-Xylulose 5-phosphate <=> D-Ribulose 5-phosphate. Reaction R01529 (M301_2582), as in step 4 of module M00004.
14) D-Ribulose 5-phosphate <=> D-Ribulose 1,5-bisphosphate. Reaction R01523. No gene is listed for this step.

Reductive citrate cycle (Arnon-Buchanan cycle) (module M00173, partly present):
1) Acetyl-CoA <=> Pyruvate. Reaction R01196 or R10866. No gene is listed for this step.
2) Pyruvate <=> Phosphoenolpyruvate. ATP + Pyruvate + H2O <=> AMP + Phosphoenolpyruvate + Orthophosphate (R00199, EC 2.7.9.2). Catalysed by pyruvate, water dikinase: M301_0371, M301_1558.
3) Phosphoenolpyruvate <=> Oxaloacetate. Orthophosphate + Oxaloacetate <=> H2O + Phosphoenolpyruvate + CO2 (R00345, EC 4.1.1.31). Catalysed by phosphoenolpyruvate carboxylase: M301_0032.
- Alternative to steps 2-3: Pyruvate <=> Oxaloacetate. ATP + Pyruvate + HCO3- <=> ADP + Orthophosphate + Oxaloacetate (R00344, EC 6.4.1.1). Catalysed by pyruvate carboxylase subunit A: M301_1331; pyruvate carboxylase subunit B: M301_1330.
4) Oxaloacetate <=> (S)-Malate. Reaction R00342. No gene is listed for this step.
5) (S)-Malate <=> Fumarate. Reaction R01082 (M301_0701), as in step 7 of module M00982.
6) Fumarate <=> Succinate. Reaction R02164 (M301_0696, M301_0697, M301_0694, M301_0695), as in step 6 of module M00982.
7) Succinate <=> Succinyl-CoA. ATP + Succinate + CoA <=> ADP + Orthophosphate + Succinyl-CoA (R00405, EC 6.2.1.5). Catalysed by succinyl-CoA synthetase alpha subunit: M301_0799; succinyl-CoA synthetase beta subunit: M301_0798.
8) Succinyl-CoA <=> 2-Oxoglutarate. Reaction R01197. No gene is listed for this step.
9) 2-Oxoglutarate <=> Isocitrate. Isocitrate + NADP+ <=> 2-Oxoglutarate + CO2 + NADPH + H+ (R00267, EC 1.1.1.42). Catalysed by isocitrate dehydrogenase: M301_0605.
10) Isocitrate <=> cis-Aconitate. Isocitrate <=> cis-Aconitate + H2O (R01900, EC 4.2.1.3). Catalysed by aconitate hydratase 2 / 2-methylisocitrate dehydratase: M301_0703.
11) cis-Aconitate <=> Citrate. Citrate <=> cis-Aconitate + H2O (R01325, EC 4.2.1.3). Catalysed by aconitate hydratase 2 / 2-methylisocitrate dehydratase: M301_0703.
12) Citrate <=> (3S)-Citryl-CoA. Reaction R01322. No gene is listed for this step.
13) (3S)-Citryl-CoA <=> Oxaloacetate + Acetyl-CoA. Reaction R00354. No gene is listed for this step.

Further reactions:
- Acetyl-CoA <=> Malonyl-CoA. ATP + Acetyl-CoA + HCO3- <=> ADP + Orthophosphate + Malonyl-CoA (R00742, EC 6.4.1.2). Catalysed by acetyl-CoA carboxylase, biotin carboxylase subunit: M301_0057; acetyl-CoA carboxylase carboxyl transferase subunit alpha: M301_1632; acetyl-CoA carboxylase carboxyl transferase subunit beta: M301_1180; acetyl-CoA carboxylase biotin carboxyl carrier protein: M301_0058.
- L-erythro-3-Methylmalyl-CoA <=> 2-Methylfumaryl-CoA. L-erythro-3-Methylmalyl-CoA <=> 2-Methylfumaryl-CoA + H2O (R05076, EC 4.2.1.148). Catalysed by 2-methylfumaryl-CoA hydratase: M301_0690.
- 2-Hydroxymuconate <=> gamma-Oxalocrotonate (R03966, EC 5.3.2.6). Catalysed by 4-oxalocrotonate tautomerase: M301_0709.
- 2-Hydroxy-5-methyl-cis,cis-muconate <=> 2-Oxo-5-methyl-cis-muconate (R05389, EC 5.3.2.6). Catalysed by 4-oxalocrotonate tautomerase: M301_0709.
- Oxaloacetate + Acetyl-CoA <=> Citrate. Citrate + CoA <=> Acetyl-CoA + H2O + Oxaloacetate (R00351, EC 2.3.3.1, 2.3.3.5). Catalysed by citrate synthase: M301_0102; 2-methylcitrate synthase: M301_0687.
- Isocitrate <=> Oxalosuccinate. Isocitrate + NADP+ <=> Oxalosuccinate + NADPH + H+ (R01899, EC 1.1.1.42). Catalysed by isocitrate dehydrogenase: M301_0605.
- Oxalosuccinate <=> 2-Oxoglutarate. Oxalosuccinate <=> 2-Oxoglutarate + CO2 (R00268, EC 1.1.1.42). Catalysed by isocitrate dehydrogenase: M301_0605.
- 2-Oxoglutarate <=> L-Glutamate. L-Glutamate + NADP+ + H2O <=> 2-Oxoglutarate + Ammonia + NADPH + H+ (R00248, EC 1.4.1.13). Catalysed by glutamate synthase (NADPH) large chain: M301_2765; glutamate synthase (NADPH) small chain: M301_2764.
- 5-Aminopentanoate <=> 5-Oxopentanoate. 5-Aminopentanoate + 2-Oxoglutarate <=> 5-Oxopentanoate + L-Glutamate (R02274, EC 2.6.1.48). Catalysed by 4-aminobutyrate aminotransferase / (S)-3-amino-2-methylpropionate transaminase / 5-aminovalerate transaminase: M301_1785.
- 5-Oxopentanoate <=> Glutarate. 5-Oxopentanoate + NAD+ + H2O <=> Glutarate + NADH + H+ (R02401, EC 1.2.1.20). Catalysed by succinate-semialdehyde dehydrogenase / glutarate-semialdehyde dehydrogenase: M301_1069.
- Glycine <=> L-Serine. 5,10-Methylenetetrahydrofolate + Glycine + H2O <=> Tetrahydrofolate + L-Serine (R00945, EC 2.1.2.1). Catalysed by glycine hydroxymethyltransferase: M301_1076, M301_1295.
- 2-Phospho-D-glycerate <=> Phosphoenolpyruvate. 2-Phospho-D-glycerate <=> Phosphoenolpyruvate + H2O (R00658, EC 4.2.1.11). Catalysed by enolase 1/2/3: M301_1084.
- trans-Cinnamate <=> cis-3-(3-Carboxyethenyl)-3,5-cyclohexadiene-1,2-diol. trans-Cinnamate + Oxygen + NADH + H+ <=> cis-3-(3-Carboxyethenyl)-3,5-cyclohexadiene-1,2-diol + NAD+ (R06783, EC 1.14.12.19). Catalysed by 3-phenylpropionate/trans-cinnamate dioxygenase ferredoxin component: M301_0845.
- CO2 <=> Formylmethanofuran. Formylmethanofuran + 2 Oxidized ferredoxin + H2O <=> Methanofuran + 2 Reduced ferredoxin + CO2 + 2 H+ (R03015, EC 1.2.7.12). Catalysed by formylmethanofuran dehydrogenase subunit A: M301_0912; formylmethanofuran dehydrogenase subunit B: M301_0913; formylmethanofuran dehydrogenase subunit C: M301_0909.
- Formylmethanofuran <=> 5-Formyl-5,6,7,8-tetrahydromethanopterin. Formylmethanofuran + 5,6,7,8-Tetrahydromethanopterin <=> Methanofuran + 5-Formyl-5,6,7,8-tetrahydromethanopterin (R03390, EC 2.3.1.101). Catalysed by formylmethanofuran--tetrahydromethanopterin N-formyltransferase: M301_0910.
- 5-Formyl-5,6,7,8-tetrahydromethanopterin <=> 5,10-Methenyltetrahydromethanopterin. 5,10-Methenyltetrahydromethanopterin + H2O <=> 5-Formyl-5,6,7,8-tetrahydromethanopterin + H+ (R03464, EC 3.5.4.27). Catalysed by methenyltetrahydromethanopterin cyclohydrolase: M301_1554.
- Acetate <=> Acetyl-CoA. ATP + Acetate + CoA <=> AMP + Diphosphate + Acetyl-CoA (R00235, EC 6.2.1.1). Catalysed by acetyl-CoA synthetase: M301_0700, M301_1658.
- Formate + Tetrahydrofolate <=> 10-Formyltetrahydrofolate. Tetrahydrofolate + Formate + ATP <=> ADP + Orthophosphate + 10-Formyltetrahydrofolate (R00943, EC 6.3.4.3). Catalysed by formate--tetrahydrofolate ligase: M301_1217.
- 10-Formyltetrahydrofolate <=> 5,10-Methenyltetrahydrofolate. 5,10-Methenyltetrahydrofolate + H2O <=> 10-Formyltetrahydrofolate + H+ (R01655, EC 3.5.4.9). Catalysed by methylenetetrahydrofolate dehydrogenase (NADP+) / methenyltetrahydrofolate cyclohydrolase: M301_0126.
- 5,10-Methenyltetrahydrofolate <=> 5,10-Methylenetetrahydrofolate. 5,10-Methylenetetrahydrofolate + NADP+ <=> 5,10-Methenyltetrahydrofolate + NADPH (R01220, EC 1.5.1.5). Catalysed by methylenetetrahydrofolate dehydrogenase (NADP+) / methenyltetrahydrofolate cyclohydrolase: M301_0126.
- 5,10-Methylenetetrahydrofolate <=> 5-Methyltetrahydrofolate. 5-Methyltetrahydrofolate + NAD+ <=> 5,10-Methylenetetrahydrofolate + NADH + H+ (R07168, EC 1.5.1.54). Catalysed by methylenetetrahydrofolate reductase (NADH): M301_0206.
- 5-Aminopentanal <=> 5-Aminopentanoate. 5-Aminopentanal + NAD+ + H2O <=> 5-Aminopentanoate + NADH + H+ (R12215, EC 1.2.1.19). Catalysed by aminobutyraldehyde dehydrogenase: M301_1034.
- L-Aspartate <=> 4-Phospho-L-aspartate. ATP + L-Aspartate <=> ADP + 4-Phospho-L-aspartate (R00480, EC 2.7.2.4). Catalysed by aspartate kinase: M301_2188.
- 4-Phospho-L-aspartate <=> L-Aspartate 4-semialdehyde. L-Aspartate 4-semialdehyde + Orthophosphate + NADP+ <=> 4-Phospho-L-aspartate + NADPH + H+ (R02291, EC 1.2.1.11). Catalysed by aspartate-semialdehyde dehydrogenase: M301_1173.
- 3-Oxopropanoate <=> Acetyl-CoA. 3-Oxopropanoate + CoA + NAD+ <=> Acetyl-CoA + CO2 + NADH + H+ (R00705, EC 1.2.1.18, 1.2.1.27). Catalysed by malonate-semialdehyde dehydrogenase (acetylating) / methylmalonate-semialdehyde dehydrogenase: M301_1029.
- 3-Oxopropanoate <=> Acetyl-CoA. 3-Oxopropanoate + CoA + NADP+ <=> Acetyl-CoA + CO2 + NADPH + H+ (R00706, EC 1.2.1.18). Catalysed by malonate-semialdehyde dehydrogenase (acetylating) / methylmalonate-semialdehyde dehydrogenase: M301_1029.
- (S)-Malate <=> Pyruvate + CO2. (S)-Malate + NADP+ <=> Pyruvate + CO2 + NADPH + H+ (R00216, EC 1.1.1.40). Catalysed by malate dehydrogenase (oxaloacetate-decarboxylating)(NADP+): M301_0693.
- Sulfate <=> Adenylyl sulfate. ATP + Sulfate <=> Diphosphate + Adenylyl sulfate (R00529, EC 2.7.7.4). Catalysed by sulfate adenylyltransferase subunit 1: M301_1200; sulfate adenylyltransferase subunit 2: M301_1201.
- 3'-Phosphoadenylyl sulfate <=> Sulfite. Thioredoxin + 3'-Phosphoadenylyl sulfate <=> Thioredoxin disulfide + Sulfite + Adenosine 3',5'-bisphosphate (R02021, EC 1.8.4.8). Catalysed by phosphoadenosine phosphosulfate reductase: M301_1202.
- Sulfite <=> Hydrogen sulfide. Hydrogen sulfide + 3 NADP+ + 3 H2O <=> Sulfite + 3 NADPH + 3 H+ (R00858, EC 1.8.1.2). Catalysed by sulfite reductase (NADPH) hemoprotein beta-component: M301_1204.
- Methanol <=> Formaldehyde. Methanol + 2 Ferricytochrome cL <=> Formaldehyde + 2 Ferrocytochrome cL + 2 H+ (R01146, EC 1.1.2.10). Catalysed by lanthanide-dependent methanol dehydrogenase: M301_1208, M301_1659, M301_2463.
- Thiosulfate <=> Sulfate. Thiosulfate + 5 H2O + 8 Ferricytochrome c <=> 2 Sulfate + 8 Ferrocytochrome c + 10 H+ (R10151). Catalysed by sulfur-oxidizing protein SoxY: M301_0241, M301_2536; sulfur-oxidizing protein SoxZ: M301_0242.
- Hydrogen sulfide <=> Sulfur. Hydrogen sulfide + 2 Ferricytochrome c <=> Sulfur + 2 Ferrocytochrome c + 2 H+ (R09499, EC 1.8.2.3). Catalysed by sulfide dehydrogenase [flavocytochrome c] flavoprotein chain: M301_0792; cytochrome subunit of sulfide dehydrogenase: M301_0791.
- Acetaldehyde <=> Acetate. Acetaldehyde + NADP+ + H2O <=> Acetate + NADPH + H+ (R00711, EC 1.2.1.-). Catalysed by aldehyde dehydrogenase: M301_0904.
- Glycolate <=> Glyoxylate. Glycolate + Oxygen <=> Glyoxylate + Hydrogen peroxide (R00475, EC 1.1.3.15). Catalysed by glycolate dehydrogenase iron-sulfur subunit: M301_0427.
- Glycolate <=> Glyoxylate. Glycolate + Acceptor <=> Glyoxylate + Reduced acceptor (R00476, EC 1.1.99.14). Catalysed by glycolate dehydrogenase iron-sulfur subunit: M301_0427.
- Pyruvate <=> Phosphoenolpyruvate. ATP + Pyruvate <=> ADP + Phosphoenolpyruvate (R00200, EC 2.7.1.40). Catalysed by pyruvate kinase: M301_2396.
- Pyruvate <=> Acetyl-CoA. Pyruvate + CoA + NAD+ <=> Acetyl-CoA + CO2 + NADH + H+ (R00209, EC 1.2.1.104). Catalysed by pyruvate dehydrogenase E1 component: M301_0669; dihydrolipoyl dehydrogenase: M301_0676; pyruvate dehydrogenase E2 component (dihydrolipoyllysine-residue acetyltransferase): M301_0670.
- Succinate semialdehyde <=> Succinate. Succinate semialdehyde + NAD+ + H2O <=> Succinate + NADH + H+ (R00713, EC 1.2.1.16). Catalysed by succinate-semialdehyde dehydrogenase / glutarate-semialdehyde dehydrogenase: M301_1069.
- Succinate semialdehyde <=> Succinate. Succinate semialdehyde + NADP+ + H2O <=> Succinate + NADPH + H+ (R00714, EC 1.2.1.16, 1.2.1.79). Catalysed by succinate-semialdehyde dehydrogenase / glutarate-semialdehyde dehydrogenase: M301_1069.
- L-Glutamate <=> L-Glutamine. 2 L-Glutamate + NADP+ <=> L-Glutamine + 2-Oxoglutarate + NADPH + H+ (R00114, EC 1.4.1.13). Catalysed by glutamate synthase (NADPH) large chain: M301_2765; glutamate synthase (NADPH) small chain: M301_2764.
- 2-Oxoglutarate <=> Succinyl-CoA. 2-Oxoglutarate + CoA + NAD+ <=> Succinyl-CoA + CO2 + NADH + H+ (R08549, EC 1.2.1.105). Catalysed by dihydrolipoyl dehydrogenase: M301_0676.
- 4-Aminobutanoate <=> Succinate semialdehyde. 4-Aminobutanoate + 2-Oxoglutarate <=> Succinate semialdehyde + L-Glutamate (R01648, EC 2.6.1.19). Catalysed by 4-aminobutyrate aminotransferase: M301_1071; 4-aminobutyrate aminotransferase / (S)-3-amino-2-methylpropionate transaminase / 5-aminovalerate transaminase: M301_1785.
- L-Glutamate <=> L-Glutamyl-tRNA(Glu). tRNA(Glu) + L-Glutamate + ATP <=> L-Glutamyl-tRNA(Glu) + Diphosphate + AMP (R05578, EC 6.1.1.17). Catalysed by glutamyl-tRNA synthetase: M301_0942.
- L-Glutamyl-tRNA(Glu) <=> (S)-4-Amino-5-oxopentanoate. L-Glutamyl-tRNA(Glu) + NADPH + H+ <=> (S)-4-Amino-5-oxopentanoate + tRNA(Glu) + NADP+ (R04109, EC 1.2.1.70). Catalysed by glutamyl-tRNA reductase: M301_2583.
- (S)-4-Amino-5-oxopentanoate <=> 5-Aminolevulinate. 5-Aminolevulinate <=> (S)-4-Amino-5-oxopentanoate (R02272, EC 5.4.3.8). Catalysed by glutamate-1-semialdehyde 2,1-aminomutase: M301_1047, M301_2766.
- 5-Aminolevulinate <=> Porphobilinogen. 2 5-Aminolevulinate <=> Porphobilinogen + 2 H2O (R00036, EC 4.2.1.24). Catalysed by porphobilinogen synthase: M301_2575.
- Porphobilinogen <=> Hydroxymethylbilane. 4 Porphobilinogen + H2O <=> Hydroxymethylbilane + 4 Ammonia (R00084, EC 2.5.1.61). Catalysed by hydroxymethylbilane synthase: M301_0073.
- Hydroxymethylbilane <=> Uroporphyrinogen III. Hydroxymethylbilane <=> Uroporphyrinogen III + H2O (R03165, EC 4.2.1.75). Catalysed by uroporphyrinogen-III synthase: M301_0072, M301_1224.
- Uroporphyrinogen III <=> Precorrin 2. 2 S-Adenosyl-L-methionine + Uroporphyrinogen III <=> 2 S-Adenosyl-L-homocysteine + Precorrin 2 (R03194, EC 2.1.1.107). Catalysed by uroporphyrin-III C-methyltransferase / precorrin-2 dehydrogenase / sirohydrochlorin ferrochelatase: M301_2134; uroporphyrin-III C-methyltransferase: M301_0071.
- Precorrin 2 <=> Sirohydrochlorin. Precorrin 2 + NAD+ <=> Sirohydrochlorin + NADH + H+ (R03947, EC 1.3.1.76). Catalysed by uroporphyrin-III C-methyltransferase / precorrin-2 dehydrogenase / sirohydrochlorin ferrochelatase: M301_2134.
- D-Ribose 5-phosphate <=> 5-Phospho-alpha-D-ribose 1-diphosphate. ATP + D-Ribose 5-phosphate <=> AMP + 5-Phospho-alpha-D-ribose 1-diphosphate (R01049, EC 2.7.6.1). Catalysed by ribose-phosphate pyrophosphokinase: M301_2110.
- L-Serine <=> O-Acetyl-L-serine. L-Serine + Acetyl-CoA <=> O-Acetyl-L-serine + CoA (R00586, EC 2.3.1.30). Catalysed by serine O-acetyltransferase: M301_0111, M301_1968.
- Hydrogen sulfide + O-Acetyl-L-serine <=> Acetate + L-Cysteine. O-Acetyl-L-serine + Hydrogen sulfide <=> L-Cysteine + Acetate (R00897, EC 2.5.1.47). Catalysed by cysteine synthase: M301_0114.
- L-Serine <=> 5,10-Methylenetetrahydromethanopterin. L-Serine + 5,6,7,8-Tetrahydromethanopterin <=> 5,10-Methylenetetrahydromethanopterin + Glycine + H2O (R09099, EC 2.1.2.1). Catalysed by glycine hydroxymethyltransferase: M301_1076, M301_1295.
- 5,10-Methylenetetrahydromethanopterin <=> 5,10-Methenyltetrahydromethanopterin. 5,10-Methylenetetrahydromethanopterin + NADP+ <=> 5,10-Methenyltetrahydromethanopterin + NADPH (R08059, EC 1.5.1.-). Catalysed by methylene-tetrahydromethanopterin dehydrogenase: M301_1556.
- 2-Phospho-D-glycerate <=> 3-Phospho-D-glycerate (R01518, EC 5.4.2.12). Catalysed by 2,3-bisphosphoglycerate-independent phosphoglycerate mutase: M301_0570.
- alpha-D-Glucose 6-phosphate <=> beta-D-Fructose 6-phosphate (R02740, EC 5.3.1.9). Catalysed by glucose-6-phosphate isomerase: M301_1501.
- Formate <=> CO2. Formate + NAD+ <=> H+ + CO2 + NADH (R00519, EC 1.17.1.9). Catalysed by formate dehydrogenase: M301_1345; formate dehydrogenase major subunit: M301_2447; formate dehydrogenase iron-sulfur subunit: M301_2448; formate dehydrogenase subunit delta: M301_2445; formate dehydrogenase subunit gamma: M301_2449.
- Formylmethanofuran <=> Formate. Formylmethanofuran + H2O <=> Formate + Methanofuran (R08060, EC 1.2.7.12). Catalysed by formylmethanofuran dehydrogenase subunit A: M301_0912; formylmethanofuran dehydrogenase subunit B: M301_0913; formylmethanofuran dehydrogenase subunit C: M301_0909.
- Formaldehyde <=> 5,10-Methylenetetrahydromethanopterin. 5,6,7,8-Tetrahydromethanopterin + Formaldehyde <=> 5,10-Methylenetetrahydromethanopterin + H2O (R08058, EC 4.2.1.147). Catalysed by 5,6,7,8-tetrahydromethanopterin hydro-lyase: M301_0896, M301_1343, M301_1423, M301_2758.
- Methylamine <=> N-Methyl-L-glutamate. Methylamine + L-Glutamate <=> Ammonia + N-Methyl-L-glutamate (R01586, EC 2.1.1.21). Catalysed by methylamine---glutamate N-methyltransferase subunit A: M301_1416; methylamine---glutamate N-methyltransferase subunit B: M301_1415; methylamine---glutamate N-methyltransferase subunit C: M301_1414.
- L-Aspartate 4-semialdehyde <=> (2S,4S)-4-Hydroxy-2,3,4,5-tetrahydrodipicolinate. L-Aspartate 4-semialdehyde + Pyruvate <=> (2S,4S)-4-Hydroxy-2,3,4,5-tetrahydrodipicolinate + H2O (R10147, EC 4.3.3.7). Catalysed by 4-hydroxy-tetrahydrodipicolinate synthase: M301_2372.
- Dimethylamine <=> Methylamine. Dimethylamine + H2O + Electron-transferring flavoprotein <=> Methylamine + Formaldehyde + Reduced electron-transferring flavoprotein (R01588, EC 1.5.8.1). Catalysed by dimethylamine/trimethylamine dehydrogenase: M301_1400.
- Trimethylamine <=> Dimethylamine. Trimethylamine + H2O + Electron-transferring flavoprotein <=> Dimethylamine + Formaldehyde + Reduced electron-transferring flavoprotein (R02511, EC 1.5.8.2). Catalysed by dimethylamine/trimethylamine dehydrogenase: M301_1400.
- Urea <=> HCO3- + Ammonia. Urea + 2 H2O <=> HCO3- + 2 Ammonia (R13420, EC 3.5.1.5). Catalysed by urease subunit alpha: M301_1366; urease subunit beta: M301_1365; urease subunit gamma: M301_1364.
- Ammonia <=> L-Glutamine. ATP + L-Glutamate + Ammonia <=> ADP + Orthophosphate + L-Glutamine (R00253, EC 6.3.1.2). Catalysed by glutamine synthetase: M301_1028, M301_1063, M301_1417, M301_2001, M301_2221.
- 3'-Phosphoadenylyl sulfate <=> Adenylyl sulfate. 3'-Phosphoadenylyl sulfate + H2O <=> Adenylyl sulfate + Orthophosphate (R00508, EC 3.1.3.7). Catalysed by 3'(2'), 5'-bisphosphate nucleotidase: M301_1378.
- Sulfite <=> Sulfate. Sulfite + H2O + 2 Ferricytochrome c <=> Sulfate + 2 Ferrocytochrome c + 2 H+ (R00528, EC 1.8.2.1). Catalysed by sulfite dehydrogenase (cytochrome) subunit A: M301_1844.
- O-Succinyl-L-homoserine + Hydrogen sulfide <=> L-Homocysteine + Succinate (R01288, EC 2.5.1.-). Catalysed by O-succinylhomoserine sulfhydrylase: M301_1185.
- D-Glucose 1-phosphate <=> UDP-glucose. UTP + D-Glucose 1-phosphate <=> Diphosphate + UDP-glucose (R00289, EC 2.7.7.9). Catalysed by UTP--glucose-1-phosphate uridylyltransferase: M301_2246; UTP---glucose-1-phosphate uridylyltransferase: M301_0723.
- O-Phospho-L-serine <=> L-Serine. O-Phospho-L-serine + H2O <=> L-Serine + Orthophosphate (R00582, EC 3.1.3.3). Catalysed by phosphoserine phosphatase: M301_0797.
- Ethanol <=> Acetaldehyde. Ethanol + NADP+ <=> Acetaldehyde + NADPH + H+ (R00746, EC 1.1.1.2). Catalysed by alcohol dehydrogenase (NADP+): M301_2211.
- D-Fructose 1-phosphate <=> Glycerone phosphate. D-Fructose 1-phosphate <=> Glycerone phosphate + D-Glyceraldehyde (R02568, EC 4.1.2.13). Catalysed by fructose-bisphosphate aldolase, class II: M301_2164.
- beta-D-Glucose <=> beta-D-Glucose 6-phosphate. ATP + beta-D-Glucose <=> ADP + beta-D-Glucose 6-phosphate (R01600, EC 2.7.1.2). Catalysed by glucokinase: M301_1496.
- alpha-D-Glucose <=> alpha-D-Glucose 6-phosphate. ATP + alpha-D-Glucose <=> ADP + alpha-D-Glucose 6-phosphate (R01786, EC 2.7.1.2). Catalysed by glucokinase: M301_1496.
- D-Glucose 1-phosphate <=> alpha-D-Glucose 6-phosphate (R00959, EC 5.4.2.2). Catalysed by phosphoglucomutase: M301_1072.
- L-Homoserine <=> O-Phospho-L-homoserine. ATP + L-Homoserine <=> ADP + O-Phospho-L-homoserine (R01771, EC 2.7.1.39). Catalysed by homoserine kinase type II: M301_0402.
- O-Phospho-L-homoserine <=> L-Threonine. O-Phospho-L-homoserine + H2O <=> L-Threonine + Orthophosphate (R01466, EC 4.2.3.1). Catalysed by threonine synthase: M301_1101.
- L-Homoserine <=> L-Aspartate 4-semialdehyde. L-Homoserine + NAD+ <=> L-Aspartate 4-semialdehyde + NADH + H+ (R01773, EC 1.1.1.3). Catalysed by homoserine dehydrogenase: M301_1100.
- L-Homoserine <=> L-Aspartate 4-semialdehyde. L-Homoserine + NADP+ <=> L-Aspartate 4-semialdehyde + NADPH + H+ (R01775, EC 1.1.1.3). Catalysed by homoserine dehydrogenase: M301_1100.
- L-Homoserine <=> O-Succinyl-L-homoserine. Succinyl-CoA + L-Homoserine <=> CoA + O-Succinyl-L-homoserine (R01777, EC 2.3.1.46). Catalysed by homoserine O-acetyltransferase/O-succinyltransferase: M301_2589.
- N-Succinyl-LL-2,6-diaminoheptanedioate <=> LL-2,6-Diaminoheptanedioate. N-Succinyl-LL-2,6-diaminoheptanedioate + H2O <=> Succinate + LL-2,6-Diaminoheptanedioate (R02734, EC 3.5.1.18). Catalysed by succinyl-diaminopimelate desuccinylase: M301_0824.
- LL-2,6-Diaminoheptanedioate <=> meso-2,6-Diaminoheptanedioate (R02735, EC 5.1.1.7). Catalysed by diaminopimelate epimerase: M301_0201.
- meso-2,6-Diaminoheptanedioate <=> L-Lysine. meso-2,6-Diaminoheptanedioate <=> L-Lysine + CO2 (R00451, EC 4.1.1.20). Catalysed by diaminopimelate decarboxylase: M301_2622.
- L-Fuculose 1-phosphate <=> (S)-Lactaldehyde + Glycerone phosphate. L-Fuculose 1-phosphate <=> Glycerone phosphate + (S)-Lactaldehyde (R02262, EC 4.1.2.17). Catalysed by L-fuculose-phosphate aldolase: M301_1082.
- D-Fructose <=> D-Fructose 1-phosphate. Protein N(pi)-phospho-L-histidine + D-Fructose <=> Protein histidine + D-Fructose 1-phosphate (R03232, EC 2.7.1.202). Catalysed by fructose PTS system EIIBC or EIIC component: M301_1125.
- O-Phospho-L-serine <=> 3-Phosphonooxypyruvate. O-Phospho-L-serine + 2-Oxoglutarate <=> 3-Phosphonooxypyruvate + L-Glutamate (R04173, EC 2.6.1.52). Catalysed by phosphoserine aminotransferase: M301_1187.
- 2,3,4,5-Tetrahydrodipicolinate <=> (2S,4S)-4-Hydroxy-2,3,4,5-tetrahydrodipicolinate. 2,3,4,5-Tetrahydrodipicolinate + NAD+ + H2O <=> (2S,4S)-4-Hydroxy-2,3,4,5-tetrahydrodipicolinate + NADH + H+ (R04198, EC 1.17.1.8). Catalysed by 4-hydroxy-tetrahydrodipicolinate reductase: M301_2003.
- 2,3,4,5-Tetrahydrodipicolinate <=> (2S,4S)-4-Hydroxy-2,3,4,5-tetrahydrodipicolinate. 2,3,4,5-Tetrahydrodipicolinate + NADP+ + H2O <=> (2S,4S)-4-Hydroxy-2,3,4,5-tetrahydrodipicolinate + NADPH + H+ (R04199, EC 1.17.1.8). Catalysed by 4-hydroxy-tetrahydrodipicolinate reductase: M301_2003.
- Protoanemonin <=> cis-Acetylacrylate. Protoanemonin + H2O <=> cis-Acetylacrylate (R05510, EC 3.1.1.45). Catalysed by carboxymethylenebutenolidase: M301_1113, M301_1811, M301_2657.
- 2,3,4,5-Tetrahydrodipicolinate <=> N-Succinyl-2-L-amino-6-oxoheptanedioate. Succinyl-CoA + 2,3,4,5-Tetrahydrodipicolinate + H2O <=> CoA + N-Succinyl-2-L-amino-6-oxoheptanedioate (R04365, EC 2.3.1.117). Catalysed by 2,3,4,5-tetrahydropyridine-2,6-dicarboxylate N-succinyltransferase: M301_0827.
- N-Succinyl-LL-2,6-diaminoheptanedioate <=> N-Succinyl-2-L-amino-6-oxoheptanedioate. N-Succinyl-LL-2,6-diaminoheptanedioate + 2-Oxoglutarate <=> N-Succinyl-2-L-amino-6-oxoheptanedioate + L-Glutamate (R04475, EC 2.6.1.17). Catalysed by acetylornithine/N-succinyldiaminopimelate aminotransferase: M301_0892; N-succinyldiaminopimelate aminotransferase: M301_1484.
- cis-4-Carboxymethylenebut-2-en-4-olide <=> 2-Maleylacetate. cis-4-Carboxymethylenebut-2-en-4-olide + H2O <=> 2-Maleylacetate (R03893, EC 3.1.1.45). Catalysed by carboxymethylenebutenolidase: M301_1113, M301_1811, M301_2657.
- Phenylpropanoate <=> cis-3-(Carboxy-ethyl)-3,5-cyclo-hexadiene-1,2-diol. Phenylpropanoate + Oxygen + NADH + H+ <=> cis-3-(Carboxy-ethyl)-3,5-cyclo-hexadiene-1,2-diol + NAD+ (R06782, EC 1.14.12.19). Catalysed by 3-phenylpropionate/trans-cinnamate dioxygenase ferredoxin component: M301_0845.
- cis-2-Chloro-4-carboxymethylenebut-2-en-1,4-olide <=> 2-Chloromaleylacetate. cis-2-Chloro-4-carboxymethylenebut-2-en-1,4-olide + H2O <=> 2-Chloromaleylacetate (R05511, EC 3.1.1.45). Catalysed by carboxymethylenebutenolidase: M301_1113, M301_1811, M301_2657.
- trans-4-Carboxymethylenebut-2-en-4-olide <=> 2-Maleylacetate. trans-4-Carboxymethylenebut-2-en-4-olide + H2O <=> 2-Maleylacetate (R06838, EC 3.1.1.45). Catalysed by carboxymethylenebutenolidase: M301_1113, M301_1811, M301_2657.
- Urea-1-carboxylate <=> CO2. Urea-1-carboxylate + H2O <=> 2 CO2 + 2 Ammonia (R00005, EC 3.5.1.54). Catalysed by allophanate hydrolase: M301_2217.
- 2,5-Dichloro-carboxymethylenebut-2-en-4-olide <=> 2,5-Dichloro-4-oxohex-2-enedioate. 2,5-Dichloro-carboxymethylenebut-2-en-4-olide + H2O <=> 2,5-Dichloro-4-oxohex-2-enedioate (R06835, EC 3.1.1.45). Catalysed by carboxymethylenebutenolidase: M301_1113, M301_1811, M301_2657.
- Trinitrotoluene <=> 4-Hydroxylamino-2,6-dinitrotoluene. Trinitrotoluene + 2 NADPH + 2 H+ <=> 4-Hydroxylamino-2,6-dinitrotoluene + 2 NADP+ + H2O (R08014, EC 1.-.-.-). Catalysed by N-ethylmaleimide reductase: M301_1889.
- Trinitrotoluene <=> 4-Hydroxylamino-2,6-dinitrotoluene. Trinitrotoluene + 2 NADH + 2 H+ <=> 4-Hydroxylamino-2,6-dinitrotoluene + 2 NAD+ + H2O (R08017, EC 1.-.-.-). Catalysed by N-ethylmaleimide reductase: M301_1889.
- Trinitrotoluene <=> 2-Hydroxylamino-4,6-dinitrotoluene. Trinitrotoluene + 2 NADH + 2 H+ <=> 2-Hydroxylamino-4,6-dinitrotoluene + 2 NAD+ + H2O (R08042, EC 1.-.-.-). Catalysed by N-ethylmaleimide reductase: M301_1889.
- 5-Fluoromuconolactone <=> 2-Maleylacetate. 5-Fluoromuconolactone + H2O <=> 2-Maleylacetate + Hydrofluoric acid (R08120, EC 3.1.1.45). Catalysed by carboxymethylenebutenolidase: M301_1113, M301_1811, M301_2657.
- 4-Fluoromuconolactone <=> 2-Maleylacetate. 4-Fluoromuconolactone + H2O <=> 2-Maleylacetate + Hydrofluoric acid (R08121, EC 3.1.1.45). Catalysed by carboxymethylenebutenolidase: M301_1113, M301_1811, M301_2657.
- 2,3,5-Trichlorodienelactone <=> 2,3,5-Trichloromaleylacetate. 2,3,5-Trichlorodienelactone + H2O <=> 2,3,5-Trichloromaleylacetate (R09136, EC 3.1.1.45). Catalysed by carboxymethylenebutenolidase: M301_1113, M301_1811, M301_2657.
- 3-Chloro-2-methyldienelactone <=> 3-Chloro-2-methylmaleylacetate. 3-Chloro-2-methyldienelactone + H2O <=> 3-Chloro-2-methylmaleylacetate (R09220, EC 3.1.1.45). Catalysed by carboxymethylenebutenolidase: M301_1113, M301_1811, M301_2657.
- 2-Chloro-5-methyl-cis-dienelactone <=> 2-Chloro-5-methylmaleylacetate. 2-Chloro-5-methyl-cis-dienelactone + H2O <=> 2-Chloro-5-methylmaleylacetate (R09222, EC 3.1.1.45). Catalysed by carboxymethylenebutenolidase: M301_1113, M301_1811, M301_2657.
- 3-Hydroxyaminophenol <=> Aminohydroquinone (R06988, EC 5.4.4.3). Catalysed by 3-(hydroxyamino)phenol mutase: M301_2550.
- 3-Hydroxyaminophenol <=> 4-Aminocatechol (R09284, EC 5.4.4.3). Catalysed by 3-(hydroxyamino)phenol mutase: M301_2550.
- Methanesulfonic acid <=> Sulfite. Methanesulfonic acid + Reduced FMN + Oxygen <=> FMN + Sulfite + H2O + Formaldehyde (R10206, EC 1.14.14.34, 1.14.14.5). Catalysed by FMN reductase: M301_2713; alkanesulfonate monooxygenase: M301_2718.
- Guanidine <=> Carboxyguanidine. ATP + Guanidine + HCO3- <=> ADP + Orthophosphate + Carboxyguanidine (R13626, EC 6.3.4.26). Catalysed by urea/guanidine carboxylase: M301_2218.
- Carboxyguanidine <=> Urea-1-carboxylate. Carboxyguanidine + H2O <=> Urea-1-carboxylate + Ammonia (R13628, EC 3.5.1.140). Catalysed by carboxyguanidine deiminase: M301_2220; carboxyguanidine deiminase: M301_2219.

Other genes on the map:
- M301_1976: ferredoxin, 2Fe-2S type, ISC system [K04755]
- M301_2459: cytochrome c class I [K16255]
- M301_2460: cytochrome c class I [K16255]
- M301_2231: MxaA protein, putative [K16256]
- M301_1090: von Willebrand factor type A [K16257]
- M301_2229: conserved hypothetical protein [K16258]
- M301_1088: von Willebrand factor, type A [K16259]
- M301_2228: von Willebrand factor type A [K16259]
- M301_2712: Luciferase-like, subgroup [K17228; EC 1.14.14.35]

Modules complete in this genome:
- Pentose phosphate pathway (Pentose phosphate cycle) (M00004)
- Pentose phosphate pathway, oxidative phase, glucose-6P => ribulose-5P (M00006)
- Pentose phosphate pathway, non-oxidative phase, fructose-6P => ribose-5P (M00007)
- Entner-Doudoroff pathway, glucose-6P => glyceraldehyde-3P + pyruvate (M00008)
- Assimilatory nitrate reduction, nitrate => ammonia (M00531)
- Pentose phosphate pathway, archaea, fructose-6P => ribose-5P (M00580)
- Sulfide oxidation, sulfide => sulfur (M00985)
- Methylcitrate cycle (M00982)
